One subsystem of iGC535_FructoseHigh (abzuniga22/gem3), a genome-scale metabolic model of Nitrosomonas europaea: 106 reactions.

Boundary reactions, exit, leaves the system: Bicarbonate; Acetate; D-Alanine; D-Alanyl-D-alanine; Allantoin; L-Arabinose; L-Arginine; L-Asparagine; L-Aspartate; R R 2 3 Butanediol; Biotin; Butanol; Butyrate (n-C4:0); L-Citrulline; Carbon monoxide; CO2; Cytosine; L-Cysteine; Ethanol; Folate; Formate; D-Galactose; D-Galactonate; D-Galacturonate; D-Glucose; D-Gluconate; D-Glucuronate; L-Glutamine; L-Glutamate; Glycine; Glycine betaine; Glycerol; Hydrogen; L-Histidine; L-Isoleucine; D-Lactate; L-Lactate; L-Leucine; L-Lysine; Maltose; Maltohexaose; Maltotriose; D-Mannose; L-Methionine; Two linked disacharide tetrapeptide and tripeptide murein units (uncrosslinked, middle of chain); Two linked disacharide tetrapeptide murein units (uncrosslinked, middle of chain); Two disacharide linked murein units, tetrapeptide corsslinked tetrapeptide (A2pm->D-ala) (middle of chain); Three disacharide linked murein units (tetrapeptide crosslinked tetrapeptide (A2pm->D-ala) & tetrapeptide corsslinked tetrapeptide (A2pm->D-ala)) (middle of chain); Two linked disacharide pentapeptide and tripeptide murein units (uncrosslinked, middle of chain); Two linked disacharide pentapeptide and tetrapeptide murein units (uncrosslinked, middle of chain); Two linked disacharide pentapeptide murein units (uncrosslinked, middle of chain); Three linked disacharide pentapeptide murein units (uncrosslinked, middle of chain); Two disacharide linked murein units, pentapeptide corsslinked tripeptide (A2pm->A2pm) (middle of chain); Two disacharide linked murein units, pentapeptide crosslinked tetrapeptide (A2pm->D-ala) (middle of chain); Three disacharide linked murein units (pentapeptide crosslinked tetrapeptide (A2pm->D-ala) tetrapeptide corsslinked tetrapeptide (A2pm->D-ala)) (middle of chain); Nitrite; Nitrate; L-Proline; Putrescine; Pyridoxine; Pyruvate; D-Ribose; Riboflavin; L-Rhamnose; D-Serine; L-Serine; Spermidine; Taurine; Thiamin; L-Tryptophan; Undecaprenyl-diphospho-N-acetylmuramoyl-(N-acetylglucosamine)-L-ala-D-glu-meso-2,6-diaminopimeloyl-D-ala-D-ala; Undecaprenyl diphosphate; Undecaprenyl phosphate; Uracil; L-Valine; Xanthine; D-Xylose; Methanol; Methane; Benzene; Phenol; Hydroquinone; Toluene; Naphthalene.
Boundary reactions, exit, both ways: O2; Calcium; Chloride; Co2+; Copper; Fe2+; D-Fructose; H+; H2O; Potassium; Magnesium; Manganese; Molybdate; Sodium; Ammonium; Phosphate; Sulfate; Zinc; Benzaldehyde; 4-Chlorophenol; 2-Naphtol; 1-Naphtol.

Subsystem: Extracellular exchange